# Metabolic pathways - Chlamydia felis Fe/C-56 (part 1 of 3)
KEGG pathway cfe01100
Organism: Chlamydia felis Fe/C-56 (Prokaryotes > Bacteria > Chlamydiota > Chlamydia)
Projected from a reference pathway through KEGG orthologs, so not all of it need apply to this organism.
Class: Pathway map

Fatty acid biosynthesis, elongation (module M00083, complete in this genome):
(1) Acetyl-[acyl-carrier protein] + Malonyl-[acyl-carrier protein] <=> Acetoacetyl-[acp]. Acetyl-[acyl-carrier protein] + Malonyl-[acyl-carrier protein] <=> Acetoacetyl-[acp] + CO2 + Acyl-carrier protein (R04355, EC 2.3.1.179). Catalysed by 3-oxoacyl-[acyl-carrier-protein] synthase II: fabF (CF0163).
(2) Acetoacetyl-[acp] <=> (3R)-3-Hydroxybutanoyl-[acyl-carrier protein]. (3R)-3-Hydroxybutanoyl-[acyl-carrier protein] + NADP+ <=> Acetoacetyl-[acp] + NADPH + H+ (R04533, EC 1.1.1.100). Catalysed by 3-oxoacyl-[acyl-carrier protein] reductase: fabG2 (CF0299), fabG1 (CF0521).
(3) (3R)-3-Hydroxybutanoyl-[acyl-carrier protein] <=> But-2-enoyl-[acyl-carrier protein]. (3R)-3-Hydroxybutanoyl-[acyl-carrier protein] <=> But-2-enoyl-[acyl-carrier protein] + H2O (R04428, EC 4.2.1.59). Catalysed by 3-hydroxyacyl-[acyl-carrier-protein] dehydratase: fabZ (CF0917).
(4) But-2-enoyl-[acyl-carrier protein] <=> Butyryl-[acp]. Butyryl-[acp] + NAD+ <=> But-2-enoyl-[acyl-carrier protein] + NADH + H+ (R04429, EC 1.3.1.9). Catalysed by enoyl-[acyl-carrier protein] reductase I: fabI (CF0620). Alternatively: Butyryl-[acp] + NADP+ <=> But-2-enoyl-[acyl-carrier protein] + NADPH + H+ (R04430, EC 1.3.1.10). Catalysed by enoyl-[acyl-carrier protein] reductase I: fabI.
(5) Butyryl-[acp] + Malonyl-[acyl-carrier protein] <=> 3-Oxohexanoyl-[acp]. Butyryl-[acp] + Malonyl-[acyl-carrier protein] <=> 3-Oxohexanoyl-[acp] + CO2 + Acyl-carrier protein (R04952, EC 2.3.1.179). Catalysed by 3-oxoacyl-[acyl-carrier-protein] synthase II: fabF.
(6) 3-Oxohexanoyl-[acp] <=> (3R)-3-Hydroxyhexanoyl-[acyl-carrier protein]. (3R)-3-Hydroxyhexanoyl-[acyl-carrier protein] + NADP+ <=> 3-Oxohexanoyl-[acp] + NADPH + H+ (R04953, EC 1.1.1.100). Catalysed by 3-oxoacyl-[acyl-carrier protein] reductase: fabG2, fabG1.
(7) (3R)-3-Hydroxyhexanoyl-[acyl-carrier protein] <=> trans-Hex-2-enoyl-[acp]. (3R)-3-Hydroxyhexanoyl-[acyl-carrier protein] <=> trans-Hex-2-enoyl-[acp] + H2O (R04954, EC 4.2.1.59). Catalysed by 3-hydroxyacyl-[acyl-carrier-protein] dehydratase: fabZ.
(8) trans-Hex-2-enoyl-[acp] <=> Hexanoyl-[acp]. Hexanoyl-[acp] + NAD+ <=> trans-Hex-2-enoyl-[acp] + NADH + H+ (R04955, EC 1.3.1.9). Catalysed by enoyl-[acyl-carrier protein] reductase I: fabI. Alternatively: Hexanoyl-[acp] + NADP+ <=> trans-Hex-2-enoyl-[acp] + NADPH + H+ (R04956, EC 1.3.1.10). Catalysed by enoyl-[acyl-carrier protein] reductase I: fabI.
(9) Hexanoyl-[acp] + Malonyl-[acyl-carrier protein] <=> 3-Oxooctanoyl-[acp]. Hexanoyl-[acp] + Malonyl-[acyl-carrier protein] <=> 3-Oxooctanoyl-[acp] + CO2 + Acyl-carrier protein (R04957, EC 2.3.1.179). Catalysed by 3-oxoacyl-[acyl-carrier-protein] synthase II: fabF.
(10) 3-Oxooctanoyl-[acp] <=> (3R)-3-Hydroxyoctanoyl-[acyl-carrier protein]. (3R)-3-Hydroxyoctanoyl-[acyl-carrier protein] + NADP+ <=> 3-Oxooctanoyl-[acp] + NADPH + H+ (R04536, EC 1.1.1.100). Catalysed by 3-oxoacyl-[acyl-carrier protein] reductase: fabG2, fabG1.
(11) (3R)-3-Hydroxyoctanoyl-[acyl-carrier protein] <=> trans-Oct-2-enoyl-[acp]. (3R)-3-Hydroxyoctanoyl-[acyl-carrier protein] <=> trans-Oct-2-enoyl-[acp] + H2O (R04537, EC 4.2.1.59). Catalysed by 3-hydroxyacyl-[acyl-carrier-protein] dehydratase: fabZ.
(12) trans-Oct-2-enoyl-[acp] <=> Octanoyl-[acp]. Octanoyl-[acp] + NAD+ <=> trans-Oct-2-enoyl-[acp] + NADH + H+ (R04958, EC 1.3.1.9). Catalysed by enoyl-[acyl-carrier protein] reductase I: fabI. Alternatively: Octanoyl-[acp] + NADP+ <=> trans-Oct-2-enoyl-[acp] + NADPH + H+ (R04959, EC 1.3.1.10). Catalysed by enoyl-[acyl-carrier protein] reductase I: fabI.
(13) Octanoyl-[acp] + Malonyl-[acyl-carrier protein] <=> 3-Oxodecanoyl-[acp]. Octanoyl-[acp] + Malonyl-[acyl-carrier protein] <=> 3-Oxodecanoyl-[acp] + CO2 + Acyl-carrier protein (R04960, EC 2.3.1.179). Catalysed by 3-oxoacyl-[acyl-carrier-protein] synthase II: fabF.
(14) 3-Oxodecanoyl-[acp] <=> (3R)-3-Hydroxydecanoyl-[acyl-carrier protein]. (3R)-3-Hydroxydecanoyl-[acyl-carrier protein] + NADP+ <=> 3-Oxodecanoyl-[acp] + NADPH (R04534, EC 1.1.1.100). Catalysed by 3-oxoacyl-[acyl-carrier protein] reductase: fabG2, fabG1.
(15) (3R)-3-Hydroxydecanoyl-[acyl-carrier protein] <=> trans-Dec-2-enoyl-[acp]. (3R)-3-Hydroxydecanoyl-[acyl-carrier protein] <=> trans-Dec-2-enoyl-[acp] + H2O (R04535, EC 4.2.1.59). Catalysed by 3-hydroxyacyl-[acyl-carrier-protein] dehydratase: fabZ.
(16) trans-Dec-2-enoyl-[acp] <=> Decanoyl-[acp]. Decanoyl-[acp] + NAD+ <=> trans-Dec-2-enoyl-[acp] + NADH + H+ (R04961, EC 1.3.1.9). Catalysed by enoyl-[acyl-carrier protein] reductase I: fabI. Alternatively: Decanoyl-[acp] + NADP+ <=> trans-Dec-2-enoyl-[acp] + NADPH + H+ (R04962, EC 1.3.1.10). Catalysed by enoyl-[acyl-carrier protein] reductase I: fabI.
(17) Decanoyl-[acp] + Malonyl-[acyl-carrier protein] <=> 3-Oxododecanoyl-[acp]. Decanoyl-[acp] + Malonyl-[acyl-carrier protein] <=> 3-Oxododecanoyl-[acp] + CO2 + Acyl-carrier protein (R04963, EC 2.3.1.179). Catalysed by 3-oxoacyl-[acyl-carrier-protein] synthase II: fabF.
(18) 3-Oxododecanoyl-[acp] <=> (3R)-3-Hydroxydodecanoyl-[acyl-carrier protein]. (3R)-3-Hydroxydodecanoyl-[acyl-carrier protein] + NADP+ <=> 3-Oxododecanoyl-[acp] + NADPH + H+ (R04964, EC 1.1.1.100). Catalysed by 3-oxoacyl-[acyl-carrier protein] reductase: fabG2, fabG1.
(19) (3R)-3-Hydroxydodecanoyl-[acyl-carrier protein] <=> trans-Dodec-2-enoyl-[acp]. (3R)-3-Hydroxydodecanoyl-[acyl-carrier protein] <=> trans-Dodec-2-enoyl-[acp] + H2O (R04965, EC 4.2.1.59). Catalysed by 3-hydroxyacyl-[acyl-carrier-protein] dehydratase: fabZ.
(20) trans-Dodec-2-enoyl-[acp] <=> Dodecanoyl-[acyl-carrier protein]. Dodecanoyl-[acyl-carrier protein] + NAD+ <=> trans-Dodec-2-enoyl-[acp] + NADH + H+ (R04724, EC 1.3.1.9). Catalysed by enoyl-[acyl-carrier protein] reductase I: fabI. Alternatively: Dodecanoyl-[acyl-carrier protein] + NADP+ <=> trans-Dodec-2-enoyl-[acp] + NADPH + H+ (R04725, EC 1.3.1.10). Catalysed by enoyl-[acyl-carrier protein] reductase I: fabI.
(21) Dodecanoyl-[acyl-carrier protein] + Malonyl-[acyl-carrier protein] <=> 3-Oxotetradecanoyl-[acp]. Dodecanoyl-[acyl-carrier protein] + Malonyl-[acyl-carrier protein] <=> 3-Oxotetradecanoyl-[acp] + CO2 + Acyl-carrier protein (R04726, EC 2.3.1.179). Catalysed by 3-oxoacyl-[acyl-carrier-protein] synthase II: fabF.
(22) 3-Oxotetradecanoyl-[acp] <=> (3R)-3-Hydroxytetradecanoyl-[acyl-carrier protein]. (3R)-3-Hydroxytetradecanoyl-[acyl-carrier protein] + NADP+ <=> 3-Oxotetradecanoyl-[acp] + NADPH + H+ (R04566, EC 1.1.1.100). Catalysed by 3-oxoacyl-[acyl-carrier protein] reductase: fabG2, fabG1.
(23) (3R)-3-Hydroxytetradecanoyl-[acyl-carrier protein] <=> trans-Tetradec-2-enoyl-[acp]. (3R)-3-Hydroxytetradecanoyl-[acyl-carrier protein] <=> trans-Tetradec-2-enoyl-[acp] + H2O (R04568, EC 4.2.1.59). Catalysed by 3-hydroxyacyl-[acyl-carrier-protein] dehydratase: fabZ.
(24) trans-Tetradec-2-enoyl-[acp] <=> Tetradecanoyl-[acp]. Tetradecanoyl-[acp] + NAD+ <=> trans-Tetradec-2-enoyl-[acp] + NADH + H+ (R04966, EC 1.3.1.9). Catalysed by enoyl-[acyl-carrier protein] reductase I: fabI. Alternatively: Tetradecanoyl-[acp] + NADP+ <=> trans-Tetradec-2-enoyl-[acp] + NADPH + H+ (R04967, EC 1.3.1.10). Catalysed by enoyl-[acyl-carrier protein] reductase I: fabI.
(25) Tetradecanoyl-[acp] + Malonyl-[acyl-carrier protein] <=> 3-Oxohexadecanoyl-[acp]. Tetradecanoyl-[acp] + Malonyl-[acyl-carrier protein] <=> 3-Oxohexadecanoyl-[acp] + CO2 + Acyl-carrier protein (R04968, EC 2.3.1.179). Catalysed by 3-oxoacyl-[acyl-carrier-protein] synthase II: fabF.
(26) 3-Oxohexadecanoyl-[acp] <=> (3R)-3-Hydroxypalmitoyl-[acyl-carrier protein]. (3R)-3-Hydroxypalmitoyl-[acyl-carrier protein] + NADP+ <=> 3-Oxohexadecanoyl-[acp] + NADPH + H+ (R04543, EC 1.1.1.100). Catalysed by 3-oxoacyl-[acyl-carrier protein] reductase: fabG2, fabG1.
(27) (3R)-3-Hydroxypalmitoyl-[acyl-carrier protein] <=> trans-Hexadec-2-enoyl-[acp]. (3R)-3-Hydroxypalmitoyl-[acyl-carrier protein] <=> trans-Hexadec-2-enoyl-[acp] + H2O (R04544, EC 4.2.1.59). Catalysed by 3-hydroxyacyl-[acyl-carrier-protein] dehydratase: fabZ.
(28) trans-Hexadec-2-enoyl-[acp] <=> Hexadecanoyl-[acp]. Hexadecanoyl-[acp] + NAD+ <=> trans-Hexadec-2-enoyl-[acp] + NADH + H+ (R04969, EC 1.3.1.9). Catalysed by enoyl-[acyl-carrier protein] reductase I: fabI. Alternatively: Hexadecanoyl-[acp] + NADP+ <=> trans-Hexadec-2-enoyl-[acp] + NADPH + H+ (R04970, EC 1.3.1.10). Catalysed by enoyl-[acyl-carrier protein] reductase I: fabI.

Pentose phosphate pathway (Pentose phosphate cycle) (module M00004, complete in this genome):
(1) beta-D-Glucose 6-phosphate <=> D-Glucono-1,5-lactone 6-phosphate. beta-D-Glucose 6-phosphate + NADP+ <=> D-Glucono-1,5-lactone 6-phosphate + NADPH + H+ (R02736, EC 1.1.1.363, 1.1.1.49). Catalysed by glucose-6-phosphate 1-dehydrogenase: zwf (CF0468). Alternatively: beta-D-Glucose 6-phosphate + NAD+ <=> D-Glucono-1,5-lactone 6-phosphate + NADH + H+ (R10907, EC 1.1.1.363). Catalysed by glucose-6-phosphate 1-dehydrogenase: zwf.
(2) D-Glucono-1,5-lactone 6-phosphate <=> 6-Phospho-D-gluconate. D-Glucono-1,5-lactone 6-phosphate + H2O <=> 6-Phospho-D-gluconate (R02035, EC 3.1.1.31). Catalysed by 6-phosphogluconolactonase: devB (CF0469).
(3) 6-Phospho-D-gluconate <=> D-Ribulose 5-phosphate. 6-Phospho-D-gluconate + NADP+ <=> D-Ribulose 5-phosphate + CO2 + NADPH + H+ (R01528, EC 1.1.1.44). Catalysed by 6-phosphogluconate dehydrogenase: gnd (CF0576). Alternatively: 6-Phospho-D-gluconate + NAD+ <=> D-Ribulose 5-phosphate + CO2 + NADH + H+ (R10221, EC 1.1.1.343). Catalysed by 6-phosphogluconate dehydrogenase: gnd.
(4) D-Ribulose 5-phosphate <=> D-Xylulose 5-phosphate (R01529, EC 5.1.3.1). Catalysed by ribulose-phosphate 3-epimerase: rpe (CF0457).
(5) From the product of step 3: D-Ribulose 5-phosphate <=> D-Ribose 5-phosphate. D-Ribose 5-phosphate <=> D-Ribulose 5-phosphate (R01056, EC 5.3.1.6). Catalysed by ribose 5-phosphate isomerase A: rpiA (CF0371).
(6) D-Ribose 5-phosphate + D-Xylulose 5-phosphate <=> Sedoheptulose 7-phosphate + D-Glyceraldehyde 3-phosphate. Sedoheptulose 7-phosphate + D-Glyceraldehyde 3-phosphate <=> D-Ribose 5-phosphate + D-Xylulose 5-phosphate (R01641, EC 2.2.1.1). Catalysed by transketolase: tkt (CF0141).
(7) Sedoheptulose 7-phosphate + D-Glyceraldehyde 3-phosphate <=> D-Erythrose 4-phosphate + D-Fructose 6-phosphate (R08575, EC 2.2.1.2). Catalysed by transaldolase: talA (CF0322).
(8) D-Erythrose 4-phosphate + D-Xylulose 5-phosphate <=> D-Fructose 6-phosphate + D-Glyceraldehyde 3-phosphate. D-Fructose 6-phosphate + D-Glyceraldehyde 3-phosphate <=> D-Erythrose 4-phosphate + D-Xylulose 5-phosphate (R01067, EC 2.2.1.1). Catalysed by transketolase: tkt.
(9) D-Fructose 6-phosphate <=> alpha-D-Glucose 6-phosphate. alpha-D-Glucose 6-phosphate <=> D-Fructose 6-phosphate (R13199, EC 5.3.1.9). Catalysed by glucose-6-phosphate isomerase: pgi (CF0280).
(10) alpha-D-Glucose 6-phosphate <=> beta-D-Glucose 6-phosphate (R02739, EC 5.3.1.9). Catalysed by glucose-6-phosphate isomerase: pgi.

Heme biosynthesis, plants and bacteria, glutamate => heme (module M00121, complete in this genome):
(1) L-Glutamate <=> L-Glutamyl-tRNA(Glu). tRNA(Glu) + L-Glutamate + ATP <=> L-Glutamyl-tRNA(Glu) + Diphosphate + AMP (R05578, EC 6.1.1.17). Catalysed by glutamyl-tRNA synthetase: gltX (CF0824).
(2) L-Glutamyl-tRNA(Glu) <=> (S)-4-Amino-5-oxopentanoate. L-Glutamyl-tRNA(Glu) + NADPH + H+ <=> (S)-4-Amino-5-oxopentanoate + tRNA(Glu) + NADP+ (R04109, EC 1.2.1.70). Catalysed by glutamyl-tRNA reductase: hemA (CF0977).
(3) (S)-4-Amino-5-oxopentanoate <=> 5-Aminolevulinate. 5-Aminolevulinate <=> (S)-4-Amino-5-oxopentanoate (R02272, EC 5.4.3.8). Catalysed by glutamate-1-semialdehyde 2,1-aminomutase: gsa (CF0374).
(4) 5-Aminolevulinate <=> Porphobilinogen. 2 5-Aminolevulinate <=> Porphobilinogen + 2 H2O (R00036, EC 4.2.1.24). Catalysed by porphobilinogen synthase: hemB (CF1005).
(5) Porphobilinogen <=> Hydroxymethylbilane. 4 Porphobilinogen + H2O <=> Hydroxymethylbilane + 4 Ammonia (R00084, EC 2.5.1.61). Catalysed by hydroxymethylbilane synthase: hemC (CF0666).
(6) Hydroxymethylbilane <=> Uroporphyrinogen III. Hydroxymethylbilane <=> Uroporphyrinogen III + H2O (R03165, EC 4.2.1.75). Catalysed by uroporphyrinogen-III synthase: CF0783 (BAE81555.1).
(7) Uroporphyrinogen III <=> Coproporphyrinogen III. Uroporphyrinogen III <=> Coproporphyrinogen III + 4 CO2 (R03197, EC 4.1.1.37). Catalysed by uroporphyrinogen decarboxylase: hemE (CF0138).
(8) Coproporphyrinogen III <=> Protoporphyrinogen IX. Coproporphyrinogen III + 2 S-Adenosyl-L-methionine <=> Protoporphyrinogen IX + 2 CO2 + 2 L-Methionine + 2 5'-Deoxyadenosine (R06895, EC 1.3.98.3). Catalysed by oxygen-independent coproporphyrinogen III oxidase: hemN1 (CF0137).
(9) Protoporphyrinogen IX <=> Protoporphyrin. Protoporphyrinogen IX + 3 Oxygen <=> Protoporphyrin + 3 Hydrogen peroxide (R03222, EC 1.3.3.4). Catalysed by protoporphyrinogen/coproporphyrinogen III oxidase: hemY (CF0136).
(10) Protoporphyrin <=> Heme. Protoporphyrin + Fe2+ <=> Heme + 2 H+ (R00310, EC 4.98.1.1). Catalysed by protoporphyrin/coproporphyrin ferrochelatase: hemZ (CF0869).

Tetrahydrofolate biosynthesis, mediated by ribA and trpF, GTP => THF (module M00840, complete in this genome):
(1) GTP <=> 2,5-Diamino-6-(5-phospho-D-ribosylamino)pyrimidin-4(3H)-one. GTP + 4 H2O <=> Formate + 2,5-Diamino-6-(5-phospho-D-ribosylamino)pyrimidin-4(3H)-one + 2 Orthophosphate (R00425, EC 3.5.4.25). Catalysed by 3,4-dihydroxy 2-butanone 4-phosphate synthase / GTP cyclohydrolase II: ribA (CF0119).
(2) 2,5-Diamino-6-(5-phospho-D-ribosylamino)pyrimidin-4(3H)-one <=> Dihydroneopterin phosphate. 2,5-Diamino-6-(5-phospho-D-ribosylamino)pyrimidin-4(3H)-one <=> Dihydroneopterin phosphate + H2O (R11072, EC 4.2.1.160). Catalysed by 2,5-diamino-6-(5-phospho-D-ribosylamino)pyrimidin-4(3H)-one isomerase/dehydratase: trpF (CF0437).
(3) Dihydroneopterin phosphate <=> 7,8-Dihydroneopterin. Reaction R04621. No gene is listed for this step.
(4) 7,8-Dihydroneopterin <=> 6-(Hydroxymethyl)-7,8-dihydropterin. 7,8-Dihydroneopterin <=> Glycolaldehyde + 6-(Hydroxymethyl)-7,8-dihydropterin (R03504, EC 4.1.2.25). Catalysed by 7,8-dihydroneopterin aldolase/epimerase/oxygenase: folB (CF0013).
(5) 6-(Hydroxymethyl)-7,8-dihydropterin <=> 6-Hydroxymethyl-7,8-dihydropterin diphosphate. ATP + 6-(Hydroxymethyl)-7,8-dihydropterin <=> AMP + 6-Hydroxymethyl-7,8-dihydropterin diphosphate (R03503, EC 2.7.6.3). Catalysed by 2-amino-4-hydroxy-6-hydroxymethyldihydropteridine diphosphokinase / dihydropteroate synthase: folP (CF0014).
(6) From the product of step 4: 6-(Hydroxymethyl)-7,8-dihydropterin <=> Dihydropteroate. 6-(Hydroxymethyl)-7,8-dihydropterin + 4-Aminobenzoate <=> Dihydropteroate + H2O (R03066, EC 2.5.1.15). Catalysed by 2-amino-4-hydroxy-6-hydroxymethyldihydropteridine diphosphokinase / dihydropteroate synthase: folP.
(7) From the product of step 5: 6-Hydroxymethyl-7,8-dihydropterin diphosphate <=> Dihydropteroate. 6-Hydroxymethyl-7,8-dihydropterin diphosphate + 4-Aminobenzoate <=> Diphosphate + Dihydropteroate (R03067, EC 2.5.1.15). Catalysed by 2-amino-4-hydroxy-6-hydroxymethyldihydropteridine diphosphokinase / dihydropteroate synthase: folP.
(8) Dihydropteroate <=> Dihydrofolate. ATP + Dihydropteroate + L-Glutamate <=> ADP + Orthophosphate + Dihydrofolate (R02237, EC 6.3.2.12, 6.3.2.17). Catalysed by dihydrofolate synthase / folylpolyglutamate synthase: oxr1 (CF0016).
(9) Dihydrofolate <=> Tetrahydrofolate. Tetrahydrofolate + NAD+ <=> Dihydrofolate + NADH + H+ (R00936, EC 1.5.1.3). Catalysed by dihydrofolate reductase: folA (CF0015). Alternatively: Tetrahydrofolate + NADP+ <=> Dihydrofolate + NADPH + H+ (R00939, EC 1.5.1.3). Catalysed by dihydrofolate reductase: folA.

Deoxyribonucleotide biosynthesis, ADP/GDP/CDP/UDP => dATP/dGTP/dCTP/dUTP (module M00053, complete in this genome):
(1) ADP <=> dADP. dADP + Thioredoxin disulfide + H2O <=> Thioredoxin + ADP (R02017, EC 1.17.4.1). Catalysed by ribonucleoside-diphosphate reductase alpha chain: nrdA (CF0237); ribonucleoside-diphosphate reductase beta chain: nrdB (CF0238).
(2) dADP <=> dATP. ATP + dADP <=> ADP + dATP (R01137, EC 2.7.4.6). Catalysed by nucleoside-diphosphate kinase: ndk (CF0885).
(3) New starting compound: GDP <=> dGDP. dGDP + Thioredoxin disulfide + H2O <=> GDP + Thioredoxin (R02019, EC 1.17.4.1). Catalysed by ribonucleoside-diphosphate reductase alpha chain: nrdA; ribonucleoside-diphosphate reductase beta chain: nrdB.
(4) dGDP <=> dGTP. ATP + dGDP <=> ADP + dGTP (R01857, EC 2.7.4.6). Catalysed by nucleoside-diphosphate kinase: ndk.
(5) New starting compound: CDP <=> dCDP. dCDP + Thioredoxin disulfide + H2O <=> Thioredoxin + CDP (R02024, EC 1.17.4.1). Catalysed by ribonucleoside-diphosphate reductase alpha chain: nrdA; ribonucleoside-diphosphate reductase beta chain: nrdB.
(6) dCDP <=> dCTP. ATP + dCDP <=> ADP + dCTP (R02326, EC 2.7.4.6). Catalysed by nucleoside-diphosphate kinase: ndk.
(7) New starting compound: UDP <=> dUDP. dUDP + Thioredoxin disulfide + H2O <=> Thioredoxin + UDP (R02018, EC 1.17.4.1). Catalysed by ribonucleoside-diphosphate reductase alpha chain: nrdA; ribonucleoside-diphosphate reductase beta chain: nrdB.
(8) dUDP <=> dUTP. ATP + dUDP <=> ADP + dUTP (R02331, EC 2.7.4.6). Catalysed by nucleoside-diphosphate kinase: ndk.

Shikimate pathway, phosphoenolpyruvate + erythrose-4P => chorismate (module M00022, complete in this genome):
(1) Phosphoenolpyruvate + D-Erythrose 4-phosphate <=> 2-Dehydro-3-deoxy-D-arabino-heptonate 7-phosphate. Phosphoenolpyruvate + D-Erythrose 4-phosphate + H2O <=> 2-Dehydro-3-deoxy-D-arabino-heptonate 7-phosphate + Orthophosphate (R01826, EC 2.5.1.54). Catalysed by 3-deoxy-7-phosphoheptulonate synthase: aroG1 (CF0748).
(2) 2-Dehydro-3-deoxy-D-arabino-heptonate 7-phosphate <=> 3-Dehydroquinate. 2-Dehydro-3-deoxy-D-arabino-heptonate 7-phosphate <=> 3-Dehydroquinate + Orthophosphate (R03083, EC 4.2.3.4). Catalysed by 3-dehydroquinate synthase: aroB (CF0290).
(3) 3-Dehydroquinate <=> 3-Dehydroshikimate. 3-Dehydroquinate <=> 3-Dehydroshikimate + H2O (R03084, EC 4.2.1.10). Catalysed by 3-dehydroquinate dehydratase / shikimate dehydrogenase: aroE (CF0289).
(4) 3-Dehydroshikimate <=> Shikimate. Shikimate + NADP+ <=> 3-Dehydroshikimate + NADPH + H+ (R02413, EC 1.1.1.25). Catalysed by 3-dehydroquinate dehydratase / shikimate dehydrogenase: aroE.
(5) Shikimate <=> Shikimate 3-phosphate. ATP + Shikimate <=> ADP + Shikimate 3-phosphate (R02412, EC 2.7.1.71). Catalysed by shikimate kinase: aroK (CF0292).
(6) Shikimate 3-phosphate <=> 5-O-(1-Carboxyvinyl)-3-phosphoshikimate. Phosphoenolpyruvate + Shikimate 3-phosphate <=> Orthophosphate + 5-O-(1-Carboxyvinyl)-3-phosphoshikimate (R03460, EC 2.5.1.19). Catalysed by 3-phosphoshikimate 1-carboxyvinyltransferase: aroA (CF0293).
(7) 5-O-(1-Carboxyvinyl)-3-phosphoshikimate <=> Chorismate. 5-O-(1-Carboxyvinyl)-3-phosphoshikimate <=> Chorismate + Orthophosphate (R01714, EC 4.2.3.5). Catalysed by chorismate synthase: aroC (CF0291).

UDP-MurNAc biosynthesis, Fru-6P => UDP-MurNAc (module M00995, complete in this genome):
(1) D-Fructose 6-phosphate <=> D-Glucosamine 6-phosphate. L-Glutamine + D-Fructose 6-phosphate <=> L-Glutamate + D-Glucosamine 6-phosphate (R00768, EC 2.6.1.16). Catalysed by glutamine---fructose-6-phosphate transaminase (isomerizing): glmS (CF0225).
(2) D-Glucosamine 6-phosphate <=> alpha-D-Glucosamine 1-phosphate. alpha-D-Glucosamine 1-phosphate <=> D-Glucosamine 6-phosphate (R02060, EC 5.4.2.10). Catalysed by phosphoglucosamine mutase: mrsA1 (CF0224).
(3) alpha-D-Glucosamine 1-phosphate <=> N-Acetyl-alpha-D-glucosamine 1-phosphate. Acetyl-CoA + alpha-D-Glucosamine 1-phosphate <=> CoA + N-Acetyl-alpha-D-glucosamine 1-phosphate (R05332, EC 2.3.1.157). Catalysed by bifunctional UDP-N-acetylglucosamine pyrophosphorylase / glucosamine-1-phosphate N-acetyltransferase: glmU (CF0004).
(4) N-Acetyl-alpha-D-glucosamine 1-phosphate <=> UDP-N-acetyl-alpha-D-glucosamine. UTP + N-Acetyl-alpha-D-glucosamine 1-phosphate <=> Diphosphate + UDP-N-acetyl-alpha-D-glucosamine (R00416, EC 2.7.7.23). Catalysed by UDP-N-acetylglucosamine/UDP-N-acetylgalactosamine diphosphorylase: uap (CF0103); bifunctional UDP-N-acetylglucosamine pyrophosphorylase / glucosamine-1-phosphate N-acetyltransferase: glmU.
(5) UDP-N-acetyl-alpha-D-glucosamine <=> UDP-N-acetyl-3-(1-carboxyvinyl)-D-glucosamine. Phosphoenolpyruvate + UDP-N-acetyl-alpha-D-glucosamine <=> UDP-N-acetyl-3-(1-carboxyvinyl)-D-glucosamine + Orthophosphate (R00660, EC 2.5.1.7). Catalysed by UDP-N-acetylglucosamine 1-carboxyvinyltransferase: murA (CF0836).
(6) UDP-N-acetyl-3-(1-carboxyvinyl)-D-glucosamine <=> UDP-N-acetylmuramate. UDP-N-acetylmuramate + NAD+ <=> UDP-N-acetyl-3-(1-carboxyvinyl)-D-glucosamine + NADH + H+ (R03191, EC 1.3.1.98). Catalysed by UDP-N-acetylmuramate dehydrogenase: murB (CF0241). Alternatively: UDP-N-acetylmuramate + NADP+ <=> UDP-N-acetyl-3-(1-carboxyvinyl)-D-glucosamine + NADPH + H+ (R03192, EC 1.3.1.98). Catalysed by UDP-N-acetylmuramate dehydrogenase: murB.

Glycolysis, core module involving three-carbon compounds (module M00002, complete in this genome):
(1) Glycerone phosphate <=> D-Glyceraldehyde 3-phosphate. D-Glyceraldehyde 3-phosphate <=> Glycerone phosphate (R01015, EC 5.3.1.1). Catalysed by triosephosphate isomerase (TIM): tpiS (CF0695).
(2) D-Glyceraldehyde 3-phosphate <=> 3-Phospho-D-glyceroyl phosphate. D-Glyceraldehyde 3-phosphate + Orthophosphate + NAD+ <=> 3-Phospho-D-glyceroyl phosphate + NADH + H+ (R01061, EC 1.2.1.12). Catalysed by glyceraldehyde 3-phosphate dehydrogenase (phosphorylating): gapA (CF0890).
(3) 3-Phospho-D-glyceroyl phosphate <=> 3-Phospho-D-glycerate. ATP + 3-Phospho-D-glycerate <=> ADP + 3-Phospho-D-glyceroyl phosphate (R01512, EC 2.7.2.3). Catalysed by phosphoglycerate kinase: pgk (CF0943).
(4) 3-Phospho-D-glycerate <=> 2-Phospho-D-glycerate. 2-Phospho-D-glycerate <=> 3-Phospho-D-glycerate (R01518, EC 5.4.2.11). Catalysed by 2,3-bisphosphoglycerate-dependent phosphoglycerate mutase: pgmA (CF0110).
(5) 2-Phospho-D-glycerate <=> Phosphoenolpyruvate. 2-Phospho-D-glycerate <=> Phosphoenolpyruvate + H2O (R00658, EC 4.2.1.11). Catalysed by enolase 1/2/3: eno (CF0051).
(6) Phosphoenolpyruvate <=> Pyruvate. ATP + Pyruvate <=> ADP + Phosphoenolpyruvate (R00200, EC 2.7.1.40). Catalysed by pyruvate kinase: pyk (CF0336).

Guanine ribonucleotide biosynthesis, IMP => GDP,GTP (module M00050, complete in this genome):
(1) IMP <=> Xanthosine 5'-phosphate. IMP + NAD+ + H2O <=> Xanthosine 5'-phosphate + NADH + H+ (R01130, EC 1.1.1.205). Catalysed by IMP dehydrogenase: imdH (CF0427).
(2) Xanthosine 5'-phosphate <=> GMP. ATP + Xanthosine 5'-phosphate + Ammonia <=> AMP + Diphosphate + GMP (R01230, EC 6.3.5.2). Catalysed by GMP synthase (glutamine-hydrolysing): guaA (CF0428). Alternatively: ATP + Xanthosine 5'-phosphate + L-Glutamine + H2O <=> AMP + Diphosphate + GMP + L-Glutamate (R01231, EC 6.3.5.2). Catalysed by GMP synthase (glutamine-hydrolysing): guaA.
(3) GMP <=> GDP. ATP + GMP <=> ADP + GDP (R00332, EC 2.7.4.8). Catalysed by guanylate kinase: gmk (CF0358).
(4) GDP <=> GTP. ATP + GDP <=> ADP + GTP (R00330, EC 2.7.4.6). Catalysed by nucleoside-diphosphate kinase: ndk.

Pyrimidine ribonucleotide biosynthesis, UMP => UDP/UTP,CDP/CTP (module M00052, complete in this genome):
(1) UMP <=> UDP. ATP + UMP <=> ADP + UDP (R00158, EC 2.7.4.22). Catalysed by uridylate kinase: pyrH (CF0961).
(2) UDP <=> UTP. ATP + UDP <=> ADP + UTP (R00156, EC 2.7.4.6). Catalysed by nucleoside-diphosphate kinase: ndk.
(3) UTP <=> CTP. ATP + UTP + Ammonia <=> ADP + Orthophosphate + CTP (R00571, EC 6.3.4.2). Catalysed by CTP synthase: pyrG (CF0407). Alternatively: ATP + UTP + L-Glutamine + H2O <=> ADP + Orthophosphate + CTP + L-Glutamate (R00573, EC 6.3.4.2). Catalysed by CTP synthase: pyrG.
(4) CTP <=> CDP. ATP + CDP <=> ADP + CTP (R00570, EC 2.7.4.6). Catalysed by nucleoside-diphosphate kinase: ndk.

Citrate cycle, second carbon oxidation, 2-oxoglutarate => oxaloacetate (module M00011, complete in this genome):
(1) 2-Oxoglutarate + Enzyme N6-(lipoyl)lysine => [Dihydrolipoyllysine-residue succinyltransferase] S-succinyldihydrolipoyllysine. 2-Oxoglutarate + Thiamin diphosphate <=> 3-Carboxy-1-hydroxypropyl-ThPP + CO2 (R00621, EC 1.2.4.2). Catalysed by 2-oxoglutarate dehydrogenase E1 component: sucA (CF0587). Then: 3-Carboxy-1-hydroxypropyl-ThPP + Enzyme N6-(lipoyl)lysine <=> [Dihydrolipoyllysine-residue succinyltransferase] S-succinyldihydrolipoyllysine + Thiamin diphosphate (R03316, EC 1.2.4.2). Catalysed by 2-oxoglutarate dehydrogenase E1 component: sucA. Alternatively: 2-Oxoglutarate + Enzyme N6-(lipoyl)lysine <=> [Dihydrolipoyllysine-residue succinyltransferase] S-succinyldihydrolipoyllysine + CO2 (R01700, EC 1.2.4.2). Catalysed by 2-oxoglutarate dehydrogenase E1 component: sucA.
(2) [Dihydrolipoyllysine-residue succinyltransferase] S-succinyldihydrolipoyllysine => Succinyl-CoA + Enzyme N6-(dihydrolipoyl)lysine. Succinyl-CoA + Enzyme N6-(dihydrolipoyl)lysine <=> CoA + [Dihydrolipoyllysine-residue succinyltransferase] S-succinyldihydrolipoyllysine (R02570, EC 2.3.1.61). Catalysed by 2-oxoglutarate dehydrogenase E2 component (dihydrolipoamide succinyltransferase): sucB1 (CF0586), sucB2 (CF0789).
(3) Enzyme N6-(dihydrolipoyl)lysine <=> Enzyme N6-(lipoyl)lysine. Enzyme N6-(dihydrolipoyl)lysine + NAD+ <=> Enzyme N6-(lipoyl)lysine + NADH + H+ (R07618, EC 1.8.1.4). Catalysed by dihydrolipoyl dehydrogenase: lpdA (CF0081).
(4) Succinyl-CoA <=> Succinate. ATP + Succinate + CoA <=> ADP + Orthophosphate + Succinyl-CoA (R00405, EC 6.2.1.5). Catalysed by succinyl-CoA synthetase alpha subunit: sucD (CF0230); succinyl-CoA synthetase beta subunit: sucC (CF0229).
(5) Succinate <=> Fumarate. Quinone + Succinate <=> Hydroquinone + Fumarate (R02164, EC 1.3.5.1). Catalysed by succinate dehydrogenase flavoprotein subunit: sdhA (CF0045); succinate dehydrogenase iron-sulfur subunit: sdhB (CF0046); succinate dehydrogenase cytochrome b subunit: sdhC (CF0044).
(6) Fumarate <=> (S)-Malate. (S)-Malate <=> Fumarate + H2O (R01082, EC 4.2.1.2). Catalysed by fumarate hydratase, class II: fumC (CF0267).
(7) (S)-Malate <=> Oxaloacetate. (S)-Malate + NAD+ <=> Oxaloacetate + NADH + H+ (R00342, EC 1.1.1.37). Catalysed by malate dehydrogenase: mdhC (CF0282).

Biotin biosynthesis, pimeloyl-ACP/CoA => biotin (module M00123, complete in this genome):
(1) Pimeloyl-[acyl-carrier protein] <=> 8-Amino-7-oxononanoate. Pimeloyl-[acyl-carrier protein] + L-Alanine <=> 8-Amino-7-oxononanoate + Acyl-carrier protein + CO2 (R10124, EC 2.3.1.47). Catalysed by 8-amino-7-oxononanoate synthase: bioF1 (CF0170), bioF2 (CF0297).
(2) New starting compound: Pimeloyl-CoA <=> 8-Amino-7-oxononanoate. Pimeloyl-CoA + L-Alanine <=> 8-Amino-7-oxononanoate + CoA + CO2 (R03210, EC 2.3.1.47). Catalysed by 8-amino-7-oxononanoate synthase: bioF1, bioF2.
(3) 8-Amino-7-oxononanoate <=> 7,8-Diaminononanoate. S-Adenosyl-L-methionine + 8-Amino-7-oxononanoate <=> S-Adenosyl-4-methylthio-2-oxobutanoate + 7,8-Diaminononanoate (R03231, EC 2.6.1.62). Catalysed by adenosylmethionine---8-amino-7-oxononanoate aminotransferase: bioA (CF0295).
(4) 7,8-Diaminononanoate <=> Dethiobiotin. ATP + 7,8-Diaminononanoate + CO2 <=> ADP + Orthophosphate + Dethiobiotin (R03182, EC 6.3.3.3). Catalysed by dethiobiotin synthetase: bioD (CF0296).
(5) Dethiobiotin <=> Biotin. Dethiobiotin + Sulfur donor + 2 S-Adenosyl-L-methionine + 2 e- + 2 H+ <=> Biotin + 2 L-Methionine + 2 5'-Deoxyadenosine (R01078, EC 2.8.1.6). Catalysed by biotin synthase: bioB (CF0298).

Fatty acid biosynthesis, initiation (module M00082, complete in this genome):
(1) Acetyl-CoA <=> Malonyl-CoA. ATP + Acetyl-CoA + HCO3- <=> ADP + Orthophosphate + Malonyl-CoA (R00742, EC 6.4.1.2). Catalysed by acetyl-CoA carboxylase, biotin carboxylase subunit: accC (CF0454); acetyl-CoA carboxylase carboxyl transferase subunit alpha: accA (CF0628); acetyl-CoA carboxylase carboxyl transferase subunit beta: accD (CF0660); acetyl-CoA carboxylase biotin carboxyl carrier protein: accB (CF0455).
(2) Malonyl-CoA <=> Malonyl-[acyl-carrier protein]. Malonyl-CoA + Acyl-carrier protein <=> CoA + Malonyl-[acyl-carrier protein] (R01626, EC 2.3.1.39). Catalysed by [acyl-carrier-protein] S-malonyltransferase: fabD (CF0522).
(3) From the substrate of step 1: Acetyl-CoA <=> Acetyl-[acyl-carrier protein]. Reaction R01624. No gene is listed for this step.
(4) Acetyl-[acyl-carrier protein] + Malonyl-[acyl-carrier protein] <=> Acetoacetyl-[acp]. Reaction R04355 (fabF), as in step 1 of module M00083.
Alternative to steps 3-4: Acetyl-CoA + Malonyl-[acyl-carrier protein] <=> Acetoacetyl-[acp]. Acetyl-CoA + Malonyl-[acyl-carrier protein] <=> Acetoacetyl-[acp] + CoA + CO2 (R10707, EC 2.3.1.180). Catalysed by 3-oxoacyl-[acyl-carrier-protein] synthase III: fabH (CF0523).

Phosphatidylethanolamine (PE) biosynthesis, PA => PS => PE (module M00093, complete in this genome):
(1) Phosphatidate <=> CDP-diacylglycerol. CTP + Phosphatidate <=> Diphosphate + CDP-diacylglycerol (R01799, EC 2.7.7.41). Catalysed by phosphatidate cytidylyltransferase: cdsA (CF0832).
(2) CDP-diacylglycerol <=> Phosphatidylserine. CDP-diacylglycerol + L-Serine <=> CMP + Phosphatidylserine (R01800, EC 2.7.8.8). Catalysed by CDP-diacylglycerol---serine O-phosphatidyltransferase: pssA (CF0235).
(3) Phosphatidylserine <=> Phosphatidylethanolamine. Phosphatidylserine <=> Phosphatidylethanolamine + CO2 (R02055, EC 4.1.1.65). Catalysed by phosphatidylserine decarboxylase: psdD (CF0087).

Glycogen biosynthesis, glucose-1P => glycogen/starch (module M00854, complete in this genome):
(1) D-Glucose 1-phosphate <=> UDP-glucose. Reaction R00289. No gene is listed for this step.
(2) UDP-glucose <=> Amylose. Reaction R00292. No gene is listed for this step.
(3) From the substrate of step 1: D-Glucose 1-phosphate <=> ADP-glucose. ATP + D-Glucose 1-phosphate <=> Diphosphate + ADP-glucose (R00948, EC 2.7.7.27). Catalysed by glucose-1-phosphate adenylyltransferase: glgC (CF0873).
(4) ADP-glucose <=> Amylose. ADP-glucose + Amylose <=> ADP + Amylose (R02421, EC 2.4.1.21). Catalysed by starch synthase: glgA (CF0193).
(5) Amylose <=> Starch (R02110, EC 2.4.1.18). Catalysed by 1,4-alpha-glucan branching enzyme: glgB (CF0740).

Reductive pentose phosphate cycle (Calvin cycle) (module M00165, partly present):
(1) CO2 + D-Ribulose 1,5-bisphosphate <=> 3-Phospho-D-glycerate. Reaction R00024. No gene is listed for this step.
(2) 3-Phospho-D-glycerate <=> 3-Phospho-D-glyceroyl phosphate. Reaction R01512 (pgk), as in step 3 of module M00002.
(3) 3-Phospho-D-glyceroyl phosphate <=> D-Glyceraldehyde 3-phosphate. Reaction R01061 (gapA), as in step 2 of module M00002.
